One subsystem of KBase model GCF_000015865.1, a genome-scale metabolic model of Acetivibrio thermocellus ATCC 27405: 5 reactions and 1 gene.
The model file names no subsystems; reactions are grouped by the subsystem or pathway that their identifiers have in BiGG, VMH, KEGG or MetaCyc, so a group may be only a fragment of its pathway.

reaction | equation | compartment | EC | gene rule | PMID
(S)-Hydroxydecanoyl-CoA hydro-lyase | (S)-Hydroxydecanoyl-CoA <-> H2O + (2E)-Decenoyl-CoA | cytosol | 4.2.1.17, 4.2.1.74 | CTHE_RS08010 | -
(S)-3-Hydroxydodecanoyl-CoA hydro-lyase | (S)-3-Hydroxydodecanoyl-CoA <-> H2O + (2E)-Dodecenoyl-CoA | cytosol | 4.2.1.17, 4.2.1.74 | CTHE_RS08010 | -
(S)-3-Hydroxyhexadecanoyl-CoA hydro-lyase | (S)-3-Hydroxyhexadecanoyl-CoA <-> H2O + (2E)-Hexadecenoyl-CoA | cytosol | 4.2.1.17, 4.2.1.74 | CTHE_RS08010 | -
(S)-Hydroxyoctanoyl-CoA hydro-lyase | (S)-Hydroxyoctanoyl-CoA <-> H2O + (2E)-Octenoyl-CoA | cytosol | 4.2.1.17, 4.2.1.74 | CTHE_RS08010 | -
(S)-3-Hydroxytetradecanoyl-CoA hydro-lyase | (S)-3-Hydroxytetradecanoyl-CoA <-> H2O + (2E)-Tetradecenoyl-CoA | cytosol | 4.2.1.17, 4.2.1.74 | CTHE_RS08010 | -

Subsystem: Fatty acid elongation